Glycolysis/gluconeogenesis in Delftia acidovorans SPH-1
Subsystem of AGORA 1.03 Delftia acidovorans SPH-1, a genome-scale metabolic model of Delftia acidovorans SPH-1. It holds 28 reactions and 49 genes.

- ethanol + NAD+ <=> acetaldehyde + H+ + NADH in the cytosol. alcohol dehydrogenase (ethanol) (EC 1.1.1.1, 1.1.1.71), encoded by (g.1274.peg.4424 or g.1274.peg.3926 or g.1274.peg.2812 or g.1274.peg.5653 or g.1274.peg.1094 or g.1274.peg.1875 or g.1274.peg.2784) or (g.1274.peg.1094 or g.1274.peg.3926 or g.1274.peg.5653 or g.1274.peg.2812 or g.1274.peg.4424 or g.1274.peg.1875 or g.1274.peg.2784).
- acetaldehyde + H2O + NAD+ => acetate + 2 H+ + NADH in the cytosol. Aldehyde Dehydrogenase (Acetaldehyde, NAD) (EC 1.2.1.3, 1.2.1.5), encoded by g.1274.peg.2033 or g.1274.peg.4977 or g.1274.peg.2851 or g.1274.peg.5917 or g.1274.peg.6055.
- acetate + ATP + CoA => Acetyl-CoA + AMP + Diphosphate in the cytosol. Acetyl Coenzyme A Synthetase (EC 6.2.1.1), encoded by g.1274.peg.504 or g.1274.peg.1804.
- S-Acetyldihydrolipoamide + CoA <=> Acetyl-CoA + dihydrolipoamide in the cytosol. pyruvate dehydrogenase (dihydrolipoamide) reversible (EC 2.3.1.12, 2.3.1.168), encoded by g.1274.peg.3946.
- dihydrolipoamide + NAD+ => H+ + lipoamide + NADH in the cytosol. pyruvate dehydrogenase (dihydrolipoamide dehydrogenase), encoded by g.1274.peg.3306 or g.1274.peg.2215 or g.1274.peg.3116.
- H+ + lipoamide + pyruvate => S-Acetyldihydrolipoamide + CO2 in the cytosol. pyruvate dehydrogenase (lipoamide) (EC 1.2.4.1), no gene assigned.
- D-Glyceraldehyde + H2O + NAD+ => D-glycerate + 2 H+ + NADH in the cytosol. aldehyde dehydrogenase D glyceraldehyde NAD, encoded by g.1274.peg.5917 or g.1274.peg.2851 or g.1274.peg.6055 or g.1274.peg.2033 or g.1274.peg.4977.
- D-Glycerate 2-phosphate <=> H2O + Phosphoenolpyruvate in the cytosol. Enolase (EC 4.2.1.11), encoded by 398578.3.peg.3347 or 398578.3.peg.4457 or 398578.3.peg.5090.
- ADP + H+ + Phosphoenolpyruvate => ATP + pyruvate in the cytosol. Pyruvate Kinase (EC 2.7.1.40), encoded by g.1274.peg.6061.
- (S)-lactate + NAD+ <=> H+ + NADH + pyruvate in the cytosol. L-Lactate Dehydrogenase (EC 1.1.1.27), encoded by (g.1274.peg.5127 or g.1274.peg.2808 or g.1274.peg.5577 or g.1274.peg.268 or g.1274.peg.4613 or g.1274.peg.4896) or (g.1274.peg.5577 or g.1274.peg.2808 or g.1274.peg.5127 or g.1274.peg.4896 or g.1274.peg.4613 or g.1274.peg.268).
- ATP + H2O + pyruvate => AMP + 2 H+ + Phosphoenolpyruvate + phosphate in the cytosol. phosphoenolpyruvate synthase (EC 2.7.9.2), encoded by g.1274.peg.4540 or g.1274.peg.5079.
- ATP + D-Fructose 1-phosphate => ADP + D-Fructose 1,6-bisphosphate + H+ in the cytosol. fructose-1-phosphate kinase (EC 2.7.1.56), encoded by 398578.3.peg.2655.
- D-Fructose 1,6-bisphosphate <=> Dihydroxyacetone phosphate + Glyceraldehyde 3-phosphate in the cytosol. Fructose-Bisphosphate Aldolase (EC 4.1.2.13), encoded by 398578.3.peg.934.
- Dihydroxyacetone phosphate <=> Glyceraldehyde 3-phosphate in the cytosol. Triose-Phosphate Isomerase (EC 5.3.1.1), encoded by 398578.3.peg.5164.
- Glyceraldehyde 3-phosphate + NAD+ + phosphate <=> 3-Phospho-D-glyceroyl phosphate + H+ + NADH in the cytosol. Glyceraldehyde-3-Phosphate Dehydrogenase (EC 1.2.1.12, 1.2.1.59), encoded by 398578.3.peg.938.
- 3-Phospho-D-glyceroyl phosphate <=> 2,3-bisphosphonato-D-glycerate(5-) + H+ in the cytosol. Diphosphoglyceromutase (EC 5.4.2.4), encoded by g.1274.peg.3041.
- Glyceraldehyde 3-phosphate + NADP+ + phosphate <=> 3-Phospho-D-glyceroyl phosphate + H+ + NADPH in the cytosol. D-Glyceraldehyde-3-phosphate:NADP+ oxidoreductase(phosphorylating), encoded by g.1274.peg.172 or g.1274.peg.1019.
- 3-Phospho-D-glycerate + ATP <=> 3-Phospho-D-glyceroyl phosphate + ADP in the cytosol. Phosphoglycerate Kinase (EC 2.7.2.3), encoded by 398578.3.peg.827.
- D-Fructose 1,6-bisphosphate + H2O => D-Fructose 6-phosphate + phosphate in the cytosol. Fructose-Bisphosphatase (EC 3.1.3.11), encoded by 398578.3.peg.3254.
- beta-D-glucose 6-phosphate <=> D-Fructose 6-phosphate in the cytosol. beta-D-Glucose 6-phosphate ketol-isomerase (EC 5.3.1.9), encoded by g.1274.peg.5510 or g.1274.peg.5401.
- ATP + D-Fructose 6-phosphate => ADP + D-Fructose 1,6-bisphosphate + H+ in the cytosol. Phosphofructokinase (EC 2.7.1.11), encoded by 398578.3.peg.5237.
- D-Glucose 6-phosphate <=> D-Fructose 6-phosphate in the cytosol. Glucose-6-Phosphate Isomerase (EC 5.3.1.9), encoded by 398578.3.peg.5580 or 398578.3.peg.5655.
- beta D-glucose <=> D-glucose in the cytosol. aldose 1-epimerase (glucose), reversible, encoded by g.1274.peg.5929.
- GTP + Oxaloacetate => CO2 + GDP + Phosphoenolpyruvate in the cytosol. Phosphoenolpyruvate Carboxykinase (GTP), encoded by 398578.3.peg.113.
- ATP + D-Tagatose 6-phosphate => ADP + H+ + D-Tagatose 1,6-biphosphate in the cytosol. Phosphofructokinase (EC 2.7.1.11, 2.7.1.144, 2.7.1.56), encoded by (g.1274.peg.1346 and unknown gene) or g.1274.peg.4138.
- D-Glycerate 2-phosphate <=> 3-Phospho-D-glycerate in the cytosol. Phosphoglycerate Mutase (EC 5.4.2.1, 5.4.2.11, 5.4.2.12), encoded by 398578.3.peg.1808.
- D-Glucose 1-phosphate <=> D-Glucose 6-phosphate in the cytosol. Phosphoglucomutase (EC 5.4.2.2, 5.4.2.5, 5.4.2.8), encoded by g.1274.peg.3041.
- D-Glucose 6-phosphate <=> beta-D-glucose 6-phosphate in the cytosol. alpha-D-Glucose 6-phosphate ketol-isomerase (EC 5.1.3.15, 5.3.1.9), encoded by g.1274.peg.5510 or g.1274.peg.5401.